One subsystem of EcuniculiEC2 (maureencarey/paradigm), a genome-scale metabolic model of an organism or community that the file does not name: 12 reactions and 12 genes.
The model file names no subsystems; reactions are grouped by the subsystem or pathway that their identifiers have in BiGG, VMH, KEGG or MetaCyc, so a group may be only a fragment of its pathway.

reaction | equation | compartment | EC | gene rule | PMID
Acetate-CoA ligase (ADP-forming) | ATP + CoA + Propionate (n-C3:0) -> ADP + Phosphate + Propanoyl-CoA | cytosol | 6.2.1.13 | AEWQ_050250-t26_1-p1 | -
L-fucose isomerase | D Arabinose -> D-Ribulose | cytosol | 5.3.1.3 | AEWQ_100620-t26_1-p1 | -
Phosphofructokinase | ATP + D-Tagatose 6-phosphate -> ADP + H+ + D-Tagatose 1,6-biphosphate | cytosol | 2.7.1.56, 2.7.1.11, 2.7.1.144 | (AEWQ_030620-t26_1-p1 and AEWQ_030620-t26_1-p1) or AEWQ_030620-t26_1-p1 | -
2,5-diketo-D-gluconate reductase | 2,5-diketo-D-gluconate + H+ + NADPH -> 2-Dehydro-L-gulonate + NADP+ | cytosol | - | AEWQ_010780-t26_1-p1 | -
Alcohol dehydrogenase (glycerol) | D-Glyceraldehyde + H+ + NADH -> Glycerol + NAD+ | cytosol | 1.1.1.72, 1.1.1.21 | AEWQ_010780-t26_1-p1 | -
Phosphoglucomutase | D-Glucose 1-phosphate -> D-Glucose 6-phosphate | cytosol | 5.4.2.8, 5.4.2.2, 5.4.2.5 | AEWQ_010450-t26_1-p1 or AEWQ_030270-t26_1-p1 or AEWQ_100980-t26_1-p1 | -
Alpha,alpha-trehalose-phosphate synthase (UDP-forming) | D-Glucose 6-phosphate + UDPglucose -> H+ + Alpha,alpha'-Trehalose 6-phosphate + UDP | cytosol | 2.4.1.15 | (AEWQ_010600-t26_1-p1 and AEWQ_010670-t26_1-p1) or AEWQ_010600-t26_1-p1 | -
Trehalose-phosphatase | H2O + Alpha,alpha'-Trehalose 6-phosphate -> Phosphate + Trehalose | cytosol | 3.1.3.12 | (AEWQ_010600-t26_1-p1 and AEWQ_010670-t26_1-p1) or AEWQ_010670-t26_1-p1 | -
Alpha,alpha-trehalase | H2O + Trehalose -> 2 D-Glucose | cytosol | 3.2.1.28 | AEWQ_021320-t26_1-p1 | -
Phosphomannomutase | D-Mannose 1-phosphate -> D-Mannose 6-phosphate | cytosol | 5.4.2.8 | AEWQ_030270-t26_1-p1 or AEWQ_050190-t26_1-p1 or AEWQ_110680-t26_1-p1 | -
Mannose-6-phosphate isomerase | D-Mannose 6-phosphate -> D-Fructose 6-phosphate | cytosol | 5.3.1.8 | AEWQ_110680-t26_1-p1 | -
Phosphopentomutase | Alpha-D-Ribose 1-phosphate -> Alpha-D-Ribose 5-phosphate | cytosol | 5.4.2.2, 5.4.2.7 | AEWQ_030270-t26_1-p1 | -

Subsystem: Alternate Carbon Metabolism